SRR9219960.asm1 (Gibbons-Lab/2021_microbiome_course_data): Glutamate metabolism
Organism: an organism or community that the file does not name
8 reactions and 14 genes.
The model file names no subsystems; reactions are grouped by the subsystem or pathway that their identifiers have in BiGG, VMH, KEGG or MetaCyc, so a group may be only a fragment of its pathway.

1. Glutaminase, EC 1.4.1.13, 1.4.7.1, 3.5.1.2, 3.5.1.38, 4.3.3.6, 6.3.4.2, 6.3.5.2, 6.3.5.4, 6.3.5.5
   L-Glutamine + H2O => L-Glutamate + Ammonium  (periplasm)
   Genes: k141_45_8

2. UDP N acetylglucosamine diphosphorylase, EC 2.7.7.23
   N-Acetyl-D-glucosamine 1-phosphate + H+ + UTP <=> Diphosphate + UDP-N-acetyl-D-galactosamine  (cytosol)
   Genes: k141_149_25

3. Glutamine synthetase, EC 6.3.1.2
   ATP + L-Glutamate + Ammonium => ADP + L-Glutamine + H+ + Phosphate  (cytosol)
   Genes: k141_111_8

4. Glutaminase, EC 1.4.1.13, 1.4.7.1, 3.5.1.2, 3.5.1.38, 4.3.3.6, 6.3.4.2, 6.3.5.2, 6.3.5.4, 6.3.5.5
   L-Glutamine + H2O => L-Glutamate + Ammonium  (cytosol)
   Genes: k141_109_13 or k141_156_50 or k141_183_23 or k141_197_31 or k141_45_8 or k141_89_35 or k141_89_36

5. Glutamate dehydrogenase  NAD, EC 1.4.1.2, 1.4.1.3, 1.4.1.4
   L-Glutamate + H2O + NAD+ <=> 2-Oxoglutarate + H+ + NADH + Ammonium  (cytosol)
   Genes: k141_138_3

6. Glutamate dehydrogenase (NADP), EC 1.4.1.13, 1.4.1.3, 1.4.1.4
   L-Glutamate + H2O + NADP+ <=> 2-Oxoglutarate + H+ + NADPH + Ammonium  (cytosol)
   Genes: k141_138_3

7. Glutamate synthase  NADH2, EC 1.4.1.14
   2-Oxoglutarate + L-Glutamine + H+ + NADH => 2 L-Glutamate + NAD+  (cytosol)
   Genes: k141_156_50 or k141_178_96 or k141_34_4

8. Glutamate synthase (NADPH), EC 1.4.1.13
   2-Oxoglutarate + L-Glutamine + H+ + NADPH => 2 L-Glutamate + NADP+  (cytosol)
   Genes: k141_156_50 or k141_161_57 or k141_178_96 or k141_19_16